Methane metabolism in Lacticaseibacillus rhamnosus
Subsystem of Lactobacillus rhamnosus strain Lrh3 (Tjmoutinho/Lactobacillus), a genome-scale metabolic model of Lacticaseibacillus rhamnosus. It holds 3 reactions and 8 genes.
The model file names no subsystems; reactions are grouped by the subsystem or pathway that their identifiers have in BiGG, VMH, KEGG or MetaCyc, so a group may be only a fragment of its pathway.

- ATP + D-fructose-6-phosphate <=> ADP + H+ + D-fructose-1,6-bisphosphate in the cytosol. ATP:D-fructose-6-phosphate 1-phosphotransferase (EC 2.7.1.11), encoded by 47715_._157_._peg_._1787 or 47715_._157_._peg_._1465.
- H2O + D-fructose-1,6-bisphosphate => Phosphate + D-fructose-6-phosphate in the cytosol. D-Fructose-1,6-bisphosphate 1-phosphohydrolase (EC 3.1.3.11), encoded by (47715_._157_._peg_._3083 or 47715_._157_._peg_._715 or 47715_._157_._peg_._861) or 47715_._157_._peg_._1466.
- D-fructose-1,6-bisphosphate <=> Glycerone-phosphate + Glyceraldehyde3-phosphate in the cytosol. D-fructose-1,6-bisphosphate D-glyceraldehyde-3-phosphate-lyase (glycerone-phosphate-forming) (EC 4.1.2.13), encoded by 47715_._157_._peg_._2039 or 47715_._157_._peg_._628.

Genes: 47715_._157_._peg_._1787, 47715_._157_._peg_._1465, 47715_._157_._peg_._3083, 47715_._157_._peg_._715, 47715_._157_._peg_._861, 47715_._157_._peg_._1466, 47715_._157_._peg_._2039, 47715_._157_._peg_._628